SRR9275493.asm1 (Gibbons-Lab/2021_microbiome_course_data): Cell Wall/Membrane/Envelope Metabolism
Organism: an organism or community that the file does not name
3 reactions and 2 genes.
The model file names no subsystems; reactions are grouped by the subsystem or pathway that their identifiers have in BiGG, VMH, KEGG or MetaCyc, so a group may be only a fragment of its pathway.

- N-Acetyl-D-glucosamine 1-phosphate + UTP + H+ => Diphosphate + UDP-N-acetyl-D-glucosamine in the cytosol. UDP-N-acetylglucosamine diphosphorylase, encoded by k141_156_29.
- Phosphoenolpyruvate + UDP-N-acetyl-D-glucosamine => Phosphate + UDP-N-acetyl-3-O-(1-carboxyvinyl)-D-glucosamine in the cytosol. UDP-N-acetylglucosamine 1-carboxyvinyltransferase, encoded by k141_58_26.
- Undecaprenyl-diphospho-N-acetylmuramoyl-L-alanyl-gamma-D-glutamyl-L-lysyl-D-alanyl-D-alanine + UDP-N-acetyl-D-glucosamine <=> Undecaprenyl-diphospho-N-acetylmuramoyl-(N-acetylglucosamine)-L-alanyl-gamma-D-glutamyl-L-lysyl-D-alanyl-D-alanine + UDP + H+ in the cytosol. UDP-N-acetylglucosamine-N-acetylmuramyl-(pentapeptide)pyrophosphoryl-undecaprenol N-acetylglucosamine transferase, no gene assigned.